Nucleotides and nucleic acids in an organism or community that the file does not name
Subsystem of SRR9220087.asm1 (Gibbons-Lab/2021_microbiome_course_data), a genome-scale metabolic model of an organism or community that the file does not name. It holds 8 reactions and 3 genes.
The model file names no subsystems; reactions are grouped by the subsystem or pathway that their identifiers have in BiGG, VMH, KEGG or MetaCyc, so a group may be only a fragment of its pathway.

reaction | equation | compartment | EC | gene rule | PMID
NAD kinase  GTP | GTP + NAD+ => GDP + H+ + NADP+ | cytosol | 2.7.1.23 | k141_17_116 | -
NAD kinase  dATP | DATP + NAD+ => DADP + H+ + NADP+ | cytosol | 2.7.1.23 | k141_17_116 | -
NAD kinase  dGTP | DGTP + NAD+ => DGDP + H+ + NADP+ | cytosol | 2.7.1.23 | k141_17_116 | -
NAD kinase  dCTP | DCTP + NAD+ => DCDP + H+ + NADP+ | cytosol | 2.7.1.23 | k141_17_116 | -
NAD kinase  dTTP | DTTP + NAD+ => DTDP + H+ + NADP+ | cytosol | 2.7.1.23 | k141_17_116 | -
Phosphoribosylformylglycinamidine synthase | ATP + N2-Formyl-N1-(5-phospho-D-ribosyl)glycinamide + L-Glutamine + H2O => ADP + 2-(Formamido)-N1-(5-phospho-D-ribosyl)acetamidine + L-Glutamate + 2 H+ + Phosphate | cytosol | 6.3.5.3 | k141_22_32 | -
Phosphoribosylaminoimidazole synthetase | ATP + 2-(Formamido)-N1-(5-phospho-D-ribosyl)acetamidine => ADP + 5-amino-1-(5-phospho-D-ribosyl)imidazole + H+ + Phosphate | cytosol | 6.3.3.1 | k141_12_26 | -
Uricase | 2 H2O + O2 + Urate => Allantoin + CO2 + Hydrogen peroxide | cytosol | 1.7.3.3 | - | -